A KEGG organism pathway
Organism: Chlamydia pecorum E58 (Prokaryotes > Bacteria > Chlamydiota > Chlamydia)
Projected from a reference pathway through KEGG orthologs, so not all of it need apply to this organism.

Interactions and regulation (reference wiring, genes placed by orthology)
ptsI activates G5S_0673 [ptsH] by phosphorylation.
Nitrogen is linked to G5S_0686 [ptsN]/G5S_0687 [ptsN] (relation type not given).

Genes
ptsI (G5S_0674): phosphoenolpyruvate-protein phosphotransferase [K08483; EC 2.7.3.9]
G5S_0673: phosphocarrier protein HPr [K02784]
G5S_0686: PTS fructose-specific enzyme IIBC component [K02806; EC 2.7.1.-]
G5S_0687: Pts IIA protein with HTH DNA-Binding domain protein [K02806; EC 2.7.1.-]

Name of this pathway: Phosphotransferase system (PTS) - Chlamydia pecorum E58
KEGG pathway cpm02060
Class: Environmental Information Processing > Membrane transport
